AGORA2 Salmonella enterica subsp enterica serovar Enteritidis str CDC 2010K 1811: Glutathione metabolism
Organism: Salmonella enterica subsp enterica serovar Enteritidis str CDC 2010K 1811
8 reactions and 12 genes.

1. (5-Glutamyl)-peptide:amino-acid 5-glutamyltransferase, EC 2.3.2.2
   L-3-Cyanoalanine + L-glutamate + H+ <=> gamma-Glutamyl-beta-cyanoalanine + H2O  (cytosol)
   Genes: SEEE1811_RS38640

2. (5-Glutamyl)-peptide:amino-acid 5-glutamyltransferase, EC 2.3.2.2
   L-3-Cyanoalanine + L-glutamate + 2 H+ => gamma-Glutamyl-3-aminopropiononitrile + CO2 + H2O  (cytosol)
   Genes: SEEE1811_RS38640

3. Alanyl Aminopeptidase (Cys-Gly), EC 3.4.11.1, 3.4.11.2, 3.4.11.23, 3.4.13.-, 3.4.13.18
   L-cysteinylglycine + H2O => L-cysteine + Glycine  (cytosol)
   Genes: SEEE1811_RS42885 or SEEE1811_RS30615 or SEEE1811_RS35330 or SEEE1811_RS32425 or SEEE1811_RS42240 or SEEE1811_RS29035 or (SEEE1811_RS27700 or SEEE1811_RS42240)

4. Gamma-Glutamylcysteine Synthetase, EC 6.3.2.2
   ATP + L-cysteine + L-glutamate => ADP + gamma-L-Glutamyl-L-cysteine + H+ + phosphate  (cytosol)
   Genes: SEEE1811_RS27840

5. Glutathione Synthetase, EC 6.3.2.3
   ATP + gamma-L-Glutamyl-L-cysteine + Glycine => ADP + Reduced glutathione + H+ + phosphate  (cytosol)
   Genes: SEEE1811_RS41710

6. Glutathione Peroxidase, EC 1.11.1.9
   2 Reduced glutathione + Hydrogen peroxide => Oxidized glutathione + 2 H2O  (cytosol)
   Genes: SEEE1811_RS44280

7. glutathione disulfide reductase, EC 1.8.1.7
   2 Reduced glutathione + NADP+ <=> Oxidized glutathione + H+ + NADPH  (cytosol)
   Genes: SEEE1811_RS38415

8. Gamma-glutamyltransferase, EC 2.3.2.2
   L-cysteinylglycine + L-glutamate => Reduced glutathione + H2O  (cytosol)
   Genes: SEEE1811_RS38640

Genes: SEEE1811_RS38640, SEEE1811_RS42885, SEEE1811_RS30615, SEEE1811_RS35330, SEEE1811_RS32425, SEEE1811_RS42240, SEEE1811_RS29035, SEEE1811_RS27700, SEEE1811_RS27840, SEEE1811_RS44280, SEEE1811_RS38415, SEEE1811_RS41710